Pantothenate and CoA biosynthesis - Vreelandella aquamarina SCSIO 43005
KEGG pathway hmd00770
Organism: Vreelandella aquamarina SCSIO 43005 (Prokaryotes > Bacteria > other Gammaproteobacteria > Vreelandella)
The steps and any description are KEGG's general ones. This genome's genes are matched to them by orthology.
Class: Metabolism > Metabolism of cofactors and vitamins

Pantothenate biosynthesis, valine/L-aspartate => pantothenate (module M00119, complete in this genome)
1) L-Valine <=> 3-Methyl-2-oxobutanoic acid. L-Valine + 2-Oxoglutarate <=> 3-Methyl-2-oxobutanoic acid + L-Glutamate (R01214, EC 2.6.1.42). Catalysed by branched-chain amino acid aminotransferase: CTT34_03055.
2) 3-Methyl-2-oxobutanoic acid => 2-Dehydropantoate. 5,10-Methylenetetrahydrofolate + 3-Methyl-2-oxobutanoic acid + H2O <=> Tetrahydrofolate + 2-Dehydropantoate (R01226, EC 2.1.2.11). Catalysed by 3-methyl-2-oxobutanoate hydroxymethyltransferase: panB (CTT34_01890).
3) 2-Dehydropantoate <=> (R)-Pantoate. (R)-Pantoate + NADP+ <=> 2-Dehydropantoate + NADPH + H+ (R02472, EC 1.1.1.169). Catalysed by 2-dehydropantoate 2-reductase: CTT34_10825.
4) New starting compound: L-Aspartate => beta-Alanine. L-Aspartate <=> beta-Alanine + CO2 (R00489, EC 4.1.1.11). Catalysed by aspartate 1-decarboxylase: CTT34_01880.
5) (R)-Pantoate + beta-Alanine => Pantothenate. ATP + (R)-Pantoate + beta-Alanine <=> AMP + Diphosphate + Pantothenate (R02473, EC 6.3.2.1). Catalysed by pantoate--beta-alanine ligase: CTT34_01885.

Coenzyme A biosynthesis, pantothenate => CoA (module M00120, complete in this genome)
1) Pantothenate => D-4'-Phosphopantothenate. ATP + Pantothenate <=> ADP + D-4'-Phosphopantothenate (R03018, EC 2.7.1.33). Catalysed by type III pantothenate kinase: CTT34_00810.
2) D-4'-Phosphopantothenate => (R)-4'-Phosphopantothenoyl-L-cysteine. CTP + D-4'-Phosphopantothenate + L-Cysteine <=> CMP + Diphosphate + (R)-4'-Phosphopantothenoyl-L-cysteine (R04231, EC 6.3.2.5). Catalysed by phosphopantothenoylcysteine decarboxylase / phosphopantothenate---cysteine ligase: coaBC (CTT34_02710).
3) (R)-4'-Phosphopantothenoyl-L-cysteine => Pantetheine 4'-phosphate. (R)-4'-Phosphopantothenoyl-L-cysteine <=> Pantetheine 4'-phosphate + CO2 (R03269, EC 4.1.1.36). Catalysed by phosphopantothenoylcysteine decarboxylase / phosphopantothenate---cysteine ligase: coaBC.
4) Pantetheine 4'-phosphate <=> Dephospho-CoA. ATP + Pantetheine 4'-phosphate <=> Diphosphate + Dephospho-CoA (R03035, EC 2.7.7.3). Catalysed by pantetheine-phosphate adenylyltransferase: CTT34_15245.
5) Dephospho-CoA => CoA. ATP + Dephospho-CoA <=> ADP + CoA (R00130, EC 2.7.1.24). Catalysed by dephospho-CoA kinase: CTT34_09770.

Further reactions
* Pantetheine 4'-phosphate <=> Dephospho-CoA. Dephospho-CoA + H2O <=> Pantetheine 4'-phosphate + AMP (R03036, EC 3.6.1.9). Catalysed by nucleoside triphosphate diphosphatase: CTT34_10960.
* CoA + Apo-[acyl-carrier protein] => Acyl-carrier protein + Adenosine 3',5'-bisphosphate. CoA + Apo-[acyl-carrier protein] <=> Adenosine 3',5'-bisphosphate + Acyl-carrier protein (R01625, EC 2.7.8.7). Catalysed by holo-[acyl-carrier protein] synthase: CTT34_10985.
* Acyl-carrier protein => Pantetheine 4'-phosphate + Apo-[acyl-carrier protein]. Acyl-carrier protein + H2O <=> Pantetheine 4'-phosphate + Apo-[acyl-carrier protein] (R01623, EC 3.1.4.14). Catalysed by acyl carrier protein phosphodiesterase: CTT34_06600.
* Pyruvate => (S)-2-Acetolactate. (S)-2-Acetolactate + CO2 <=> 2 Pyruvate (R00226, EC 2.2.1.6). Catalysed by acetolactate synthase I/II/III large subunit: CTT34_15570, CTT34_15825; acetolactate synthase I/III small subunit: CTT34_15565.
* (S)-2-Acetolactate => (R)-2,3-Dihydroxy-3-methylbutanoate. (R)-2,3-Dihydroxy-3-methylbutanoate + NADP+ <=> (S)-2-Acetolactate + NADPH + H+ (R04439, EC 1.1.1.86). Catalysed by ketol-acid reductoisomerase: CTT34_15555.
* (R)-2,3-Dihydroxy-3-methylbutanoate => 3-Methyl-2-oxobutanoic acid. (R)-2,3-Dihydroxy-3-methylbutanoate <=> 3-Methyl-2-oxobutanoic acid + H2O (R04441, EC 4.2.1.9). Catalysed by dihydroxy-acid dehydratase: CTT34_12395, ilvD (CTT34_12970).
* Pantetheine => Pantetheine 4'-phosphate. ATP + Pantetheine <=> ADP + Pantetheine 4'-phosphate (R02971, EC 2.7.1.33). Catalysed by type III pantothenate kinase: CTT34_00810.
* N-((R)-Pantothenoyl)-L-cysteine => (R)-4'-Phosphopantothenoyl-L-cysteine. ATP + N-((R)-Pantothenoyl)-L-cysteine <=> ADP + (R)-4'-Phosphopantothenoyl-L-cysteine (R04391, EC 2.7.1.33). Catalysed by type III pantothenate kinase: CTT34_00810.

Modules complete in this genome
* Valine/isoleucine biosynthesis, pyruvate => valine / 2-oxobutanoate => isoleucine (M00019)
* Pantothenate biosynthesis, valine/L-aspartate => pantothenate (M00119)
* Coenzyme A biosynthesis, pantothenate => CoA (M00120)
